# Fatty acid metabolism - Jeongeupia wiesaeckerbachi
KEGG pathway jwk01212
Organism: Jeongeupia wiesaeckerbachi (Prokaryotes > Bacteria > Betaproteobacteria > Jeongeupia)
The steps and any description are KEGG's general ones. This genome's genes are matched to them by orthology.
Only part of this genome's gene assignments is listed here.
Class: Pathway map

Fatty acid biosynthesis, elongation (module M00083, complete in this genome)
(1) Acetyl-[acyl-carrier protein] + Malonyl-[acyl-carrier protein] => Acetoacetyl-[acp]. Reaction R04355.
(2) Acetoacetyl-[acp] => (3R)-3-Hydroxybutanoyl-[acyl-carrier protein]. Reaction R04533.
(3) (3R)-3-Hydroxybutanoyl-[acyl-carrier protein] => But-2-enoyl-[acyl-carrier protein]. (3R)-3-Hydroxybutanoyl-[acyl-carrier protein] <=> But-2-enoyl-[acyl-carrier protein] + H2O (R04428, EC 4.2.1.59). Catalysed by 3-hydroxyacyl-[acyl-carrier-protein] dehydratase: fabZ (R0382_003035).
(4) But-2-enoyl-[acyl-carrier protein] => Butyryl-[acp]. Butyryl-[acp] + NAD+ <=> But-2-enoyl-[acyl-carrier protein] + NADH + H+ (R04429, EC 1.3.1.9). Catalysed by enoyl-[acyl-carrier protein] reductase I: fabI (R0382_000926), fabI (R0382_001911). Alternatively: Butyryl-[acp] + NADP+ <=> But-2-enoyl-[acyl-carrier protein] + NADPH + H+ (R04430, EC 1.3.1.10). Catalysed by enoyl-[acyl-carrier protein] reductase I: fabI.
(5) Butyryl-[acp] + Malonyl-[acyl-carrier protein] => 3-Oxohexanoyl-[acp]. Reaction R04952.
(6) 3-Oxohexanoyl-[acp] => (3R)-3-Hydroxyhexanoyl-[acyl-carrier protein]. Reaction R04953.
(7) (3R)-3-Hydroxyhexanoyl-[acyl-carrier protein] => trans-Hex-2-enoyl-[acp]. (3R)-3-Hydroxyhexanoyl-[acyl-carrier protein] <=> trans-Hex-2-enoyl-[acp] + H2O (R04954, EC 4.2.1.59). Catalysed by 3-hydroxyacyl-[acyl-carrier-protein] dehydratase: fabZ.
(8) trans-Hex-2-enoyl-[acp] => Hexanoyl-[acp]. Hexanoyl-[acp] + NAD+ <=> trans-Hex-2-enoyl-[acp] + NADH + H+ (R04955, EC 1.3.1.9). Catalysed by enoyl-[acyl-carrier protein] reductase I: fabI. Alternatively: Hexanoyl-[acp] + NADP+ <=> trans-Hex-2-enoyl-[acp] + NADPH + H+ (R04956, EC 1.3.1.10). Catalysed by enoyl-[acyl-carrier protein] reductase I: fabI.
(9) Hexanoyl-[acp] + Malonyl-[acyl-carrier protein] => 3-Oxooctanoyl-[acp]. Reaction R04957.
(10) 3-Oxooctanoyl-[acp] => (3R)-3-Hydroxyoctanoyl-[acyl-carrier protein]. Reaction R04536.
(11) (3R)-3-Hydroxyoctanoyl-[acyl-carrier protein] => trans-Oct-2-enoyl-[acp]. (3R)-3-Hydroxyoctanoyl-[acyl-carrier protein] <=> trans-Oct-2-enoyl-[acp] + H2O (R04537, EC 4.2.1.59). Catalysed by 3-hydroxyacyl-[acyl-carrier-protein] dehydratase: fabZ.
(12) trans-Oct-2-enoyl-[acp] => Octanoyl-[acp]. Octanoyl-[acp] + NAD+ <=> trans-Oct-2-enoyl-[acp] + NADH + H+ (R04958, EC 1.3.1.9). Catalysed by enoyl-[acyl-carrier protein] reductase I: fabI. Alternatively: Octanoyl-[acp] + NADP+ <=> trans-Oct-2-enoyl-[acp] + NADPH + H+ (R04959, EC 1.3.1.10). Catalysed by enoyl-[acyl-carrier protein] reductase I: fabI.
(13) Octanoyl-[acp] + Malonyl-[acyl-carrier protein] => 3-Oxodecanoyl-[acp]. Reaction R04960.
(14) 3-Oxodecanoyl-[acp] => (3R)-3-Hydroxydecanoyl-[acyl-carrier protein]. Reaction R04534.
(15) (3R)-3-Hydroxydecanoyl-[acyl-carrier protein] => trans-Dec-2-enoyl-[acp]. (3R)-3-Hydroxydecanoyl-[acyl-carrier protein] <=> trans-Dec-2-enoyl-[acp] + H2O (R04535, EC 4.2.1.59). Catalysed by 3-hydroxyacyl-[acyl-carrier-protein] dehydratase: fabZ.
(16) trans-Dec-2-enoyl-[acp] => Decanoyl-[acp]. Decanoyl-[acp] + NAD+ <=> trans-Dec-2-enoyl-[acp] + NADH + H+ (R04961, EC 1.3.1.9). Catalysed by enoyl-[acyl-carrier protein] reductase I: fabI. Alternatively: Decanoyl-[acp] + NADP+ <=> trans-Dec-2-enoyl-[acp] + NADPH + H+ (R04962, EC 1.3.1.10). Catalysed by enoyl-[acyl-carrier protein] reductase I: fabI.
(17) Decanoyl-[acp] + Malonyl-[acyl-carrier protein] => 3-Oxododecanoyl-[acp]. Reaction R04963.
(18) 3-Oxododecanoyl-[acp] => (3R)-3-Hydroxydodecanoyl-[acyl-carrier protein]. Reaction R04964.
(19) (3R)-3-Hydroxydodecanoyl-[acyl-carrier protein] => trans-Dodec-2-enoyl-[acp]. (3R)-3-Hydroxydodecanoyl-[acyl-carrier protein] <=> trans-Dodec-2-enoyl-[acp] + H2O (R04965, EC 4.2.1.59). Catalysed by 3-hydroxyacyl-[acyl-carrier-protein] dehydratase: fabZ.
(20) trans-Dodec-2-enoyl-[acp] => Dodecanoyl-[acyl-carrier protein]. Dodecanoyl-[acyl-carrier protein] + NAD+ <=> trans-Dodec-2-enoyl-[acp] + NADH + H+ (R04724, EC 1.3.1.9). Catalysed by enoyl-[acyl-carrier protein] reductase I: fabI. Alternatively: Dodecanoyl-[acyl-carrier protein] + NADP+ <=> trans-Dodec-2-enoyl-[acp] + NADPH + H+ (R04725, EC 1.3.1.10). Catalysed by enoyl-[acyl-carrier protein] reductase I: fabI.
(21) Dodecanoyl-[acyl-carrier protein] + Malonyl-[acyl-carrier protein] => 3-Oxotetradecanoyl-[acp]. Reaction R04726.
(22) 3-Oxotetradecanoyl-[acp] => (3R)-3-Hydroxytetradecanoyl-[acyl-carrier protein]. Reaction R04566.
(23) (3R)-3-Hydroxytetradecanoyl-[acyl-carrier protein] => trans-Tetradec-2-enoyl-[acp]. (3R)-3-Hydroxytetradecanoyl-[acyl-carrier protein] <=> trans-Tetradec-2-enoyl-[acp] + H2O (R04568, EC 4.2.1.59). Catalysed by 3-hydroxyacyl-[acyl-carrier-protein] dehydratase: fabZ.
(24) trans-Tetradec-2-enoyl-[acp] => Tetradecanoyl-[acp]. Tetradecanoyl-[acp] + NAD+ <=> trans-Tetradec-2-enoyl-[acp] + NADH + H+ (R04966, EC 1.3.1.9). Catalysed by enoyl-[acyl-carrier protein] reductase I: fabI. Alternatively: Tetradecanoyl-[acp] + NADP+ <=> trans-Tetradec-2-enoyl-[acp] + NADPH + H+ (R04967, EC 1.3.1.10). Catalysed by enoyl-[acyl-carrier protein] reductase I: fabI.
(25) Tetradecanoyl-[acp] + Malonyl-[acyl-carrier protein] => 3-Oxohexadecanoyl-[acp]. Reaction R04968.
(26) 3-Oxohexadecanoyl-[acp] => (3R)-3-Hydroxypalmitoyl-[acyl-carrier protein]. Reaction R04543.
(27) (3R)-3-Hydroxypalmitoyl-[acyl-carrier protein] => trans-Hexadec-2-enoyl-[acp]. (3R)-3-Hydroxypalmitoyl-[acyl-carrier protein] <=> trans-Hexadec-2-enoyl-[acp] + H2O (R04544, EC 4.2.1.59). Catalysed by 3-hydroxyacyl-[acyl-carrier-protein] dehydratase: fabZ.
(28) trans-Hexadec-2-enoyl-[acp] => Hexadecanoyl-[acp]. Hexadecanoyl-[acp] + NAD+ <=> trans-Hexadec-2-enoyl-[acp] + NADH + H+ (R04969, EC 1.3.1.9). Catalysed by enoyl-[acyl-carrier protein] reductase I: fabI. Alternatively: Hexadecanoyl-[acp] + NADP+ <=> trans-Hexadec-2-enoyl-[acp] + NADPH + H+ (R04970, EC 1.3.1.10). Catalysed by enoyl-[acyl-carrier protein] reductase I: fabI.

Further reactions
* Acetyl-CoA => Malonyl-CoA. ATP + Acetyl-CoA + HCO3- <=> ADP + Orthophosphate + Malonyl-CoA (R00742, EC 6.4.1.2). Catalysed by acetyl-CoA carboxylase, biotin carboxylase subunit: accC (R0382_003560); acetyl-CoA carboxylase carboxyl transferase subunit beta: accD (R0382_002780); acetyl-CoA carboxylase biotin carboxyl carrier protein: accB (R0382_003559).
* Malonyl-CoA => Malonyl-[acyl-carrier protein]. Malonyl-CoA + Acyl-carrier protein <=> CoA + Malonyl-[acyl-carrier protein] (R01626, EC 2.3.1.39). Catalysed by [acyl-carrier-protein] S-malonyltransferase: fabD (R0382_002068).
* (3R)-3-Hydroxyoctadecanoyl-[acyl-carrier protein] => (2E)-Octadecenoyl-[acp]. (3R)-3-Hydroxyoctadecanoyl-[acyl-carrier protein] <=> (2E)-Octadecenoyl-[acp] + H2O (R07764, EC 2.3.1.-, 4.2.1.-). Catalysed by 3-hydroxyacyl-[acyl-carrier-protein] dehydratase: fabZ.
* (2E)-Octadecenoyl-[acp] => Octadecanoyl-[acyl-carrier protein]. (2E)-Octadecenoyl-[acp] + NADH + H+ <=> Octadecanoyl-[acyl-carrier protein] + NAD+ (R07765, EC 1.3.1.9). Catalysed by enoyl-[acyl-carrier protein] reductase I: fabI.

Modules complete in this genome
* Fatty acid biosynthesis, elongation (M00083)
